# Pyrimidine metabolism - Streptococcus pneumoniae JJA (serotype 14)
KEGG pathway sjj00240
Organism: Streptococcus pneumoniae JJA (serotype 14) (Prokaryotes > Bacteria > Bacilli > Streptococcus)
Projected from a reference pathway through KEGG orthologs, so not all of it need apply to this organism.
Class: Metabolism > Nucleotide metabolism

Pyrimidine deoxyribonucleotide biosynthesis, UDP => dTTP (module M00938, complete in this genome)
Step 1: UDP => dUDP. dUDP + Thioredoxin disulfide + H2O <=> Thioredoxin + UDP (R02018, EC 1.17.4.1). Catalysed by ribonucleoside-diphosphate reductase alpha chain: SPJ_1098; ribonucleoside-diphosphate reductase beta chain: SPJ_1099.
Step 2: dUDP <=> dUTP. ATP + dUDP <=> ADP + dUTP (R02331, EC 2.7.4.6). Catalysed by nucleoside-diphosphate kinase: SPJ_1952.
Step 3: dUTP => dUMP. dUTP + H2O <=> dUMP + Diphosphate (R02100, EC 3.6.1.23). Catalysed by dUTP diphosphatase: SPJ_0045.
Step 4: dUMP => dTMP. dUMP + 5,10-Methylenetetrahydrofolate <=> Dihydrofolate + dTMP (R02101, EC 2.1.1.45). Catalysed by thymidylate synthase: thyA (SPJ_0620).
Step 5: dTMP => dTDP. ATP + dTMP <=> ADP + dTDP (R02094, EC 2.7.4.9). Catalysed by dTMP kinase: tmk (SPJ_0874).
Step 6: dTDP <=> dTTP. ATP + dTDP <=> ADP + dTTP (R02093, EC 2.7.4.6). Catalysed by nucleoside-diphosphate kinase: SPJ_1952.

Pyrimidine ribonucleotide biosynthesis, UMP => UDP/UTP,CDP/CTP (module M00052, complete in this genome)
Step 1: UMP <=> UDP. ATP + UMP <=> ADP + UDP (R00158, EC 2.7.4.22). Catalysed by uridylate kinase: pyrH (SPJ_0883).
Step 2: UDP <=> UTP. ATP + UDP <=> ADP + UTP (R00156, EC 2.7.4.6). Catalysed by nucleoside-diphosphate kinase: SPJ_1952.
Step 3: UTP => CTP. ATP + UTP + Ammonia <=> ADP + Orthophosphate + CTP (R00571, EC 6.3.4.2). Catalysed by CTP synthase: pyrG (SPJ_0464). Alternatively: ATP + UTP + L-Glutamine + H2O <=> ADP + Orthophosphate + CTP + L-Glutamate (R00573, EC 6.3.4.2). Catalysed by CTP synthase: pyrG.
Step 4: CTP <=> CDP. ATP + CDP <=> ADP + CTP (R00570, EC 2.7.4.6). Catalysed by nucleoside-diphosphate kinase: SPJ_1952.

Deoxyribonucleotide biosynthesis, ADP/GDP/CDP/UDP => dATP/dGTP/dCTP/dUTP (module M00053, complete in this genome)
Step 1: ADP => dADP. dADP + Thioredoxin disulfide + H2O <=> Thioredoxin + ADP (R02017, EC 1.17.4.1). Catalysed by ribonucleoside-diphosphate reductase alpha chain: SPJ_1098; ribonucleoside-diphosphate reductase beta chain: SPJ_1099.
Step 2: dADP => dATP. ATP + dADP <=> ADP + dATP (R01137, EC 2.7.4.6). Catalysed by nucleoside-diphosphate kinase: SPJ_1952.
Step 3: New starting compound: GDP => dGDP. dGDP + Thioredoxin disulfide + H2O <=> GDP + Thioredoxin (R02019, EC 1.17.4.1). Catalysed by ribonucleoside-diphosphate reductase alpha chain: SPJ_1098; ribonucleoside-diphosphate reductase beta chain: SPJ_1099.
Step 4: dGDP => dGTP. ATP + dGDP <=> ADP + dGTP (R01857, EC 2.7.4.6). Catalysed by nucleoside-diphosphate kinase: SPJ_1952.
Step 5: New starting compound: CDP => dCDP. dCDP + Thioredoxin disulfide + H2O <=> Thioredoxin + CDP (R02024, EC 1.17.4.1). Catalysed by ribonucleoside-diphosphate reductase alpha chain: SPJ_1098; ribonucleoside-diphosphate reductase beta chain: SPJ_1099.
Step 6: dCDP <=> dCTP. ATP + dCDP <=> ADP + dCTP (R02326, EC 2.7.4.6). Catalysed by nucleoside-diphosphate kinase: SPJ_1952.
Step 7: New starting compound: UDP => dUDP. Reaction R02018 (SPJ_1098, SPJ_1099), as in step 1 of module M00938.
Step 8: dUDP <=> dUTP. Reaction R02331 (SPJ_1952), as in step 2 of module M00938.

De novo pyrimidine biosynthesis, glutamine (+ PRPP) => UMP (module M00051, partly present)
Step 1: L-Glutamine => Carbamoyl phosphate. 2 ATP + L-Glutamine + HCO3- + H2O <=> 2 ADP + Orthophosphate + L-Glutamate + Carbamoyl phosphate (R00575, EC 6.3.5.5). Catalysed by carbamoyl-phosphate synthase large subunit: carB (SPJ_1189); carbamoyl-phosphate synthase small subunit: carA (SPJ_1190).
Step 2: Carbamoyl phosphate => N-Carbamoyl-L-aspartate. Carbamoyl phosphate + L-Aspartate <=> Orthophosphate + N-Carbamoyl-L-aspartate (R01397, EC 2.1.3.2). Catalysed by aspartate carbamoyltransferase catalytic subunit: pyrB (SPJ_1191).
Step 3: N-Carbamoyl-L-aspartate <=> (S)-Dihydroorotate. (S)-Dihydroorotate + H2O <=> N-Carbamoyl-L-aspartate (R01993, EC 3.5.2.3). Catalysed by dihydroorotase: SPJ_1085.
Step 4: (S)-Dihydroorotate <=> Orotate. (S)-Dihydroorotate + Fumarate <=> Orotate + Succinate (R01867, EC 1.3.98.1). Catalysed by dihydroorotate dehydrogenase (fumarate): SPJ_0701. Alternatively: (S)-Dihydroorotate + NAD+ <=> Orotate + H+ + NADH (R01869, EC 1.3.1.14). Catalysed by dihydroorotate dehydrogenase electron transfer subunit: SPJ_0904; dihydroorotate dehydrogenase (NAD+) catalytic subunit: SPJ_0905.
Step 5: Orotate + 5-Phospho-alpha-D-ribose 1-diphosphate <=> Orotidine 5'-phosphate. Orotidine 5'-phosphate + Diphosphate <=> Orotate + 5-Phospho-alpha-D-ribose 1-diphosphate (R01870, EC 2.4.2.10). Catalysed by orotate phosphoribosyltransferase: pyrE (SPJ_0642).
Step 6: Orotidine 5'-phosphate => UMP. Orotidine 5'-phosphate <=> UMP + CO2 (R00965, EC 4.1.1.23). Catalysed by orotidine-5'-phosphate decarboxylase: pyrF (SPJ_0641).

Further reactions
- 3-Oxopropanoate => 3-Hydroxypropanoate. 3-Hydroxypropanoate + NADP+ <=> 3-Oxopropanoate + NADPH + H+ (R09289, EC 1.1.1.-). Catalysed by 3-hydroxy acid dehydrogenase / malonic semialdehyde reductase: SPJ_1904.
- Uracil => UMP. UMP + Diphosphate <=> Uracil + 5-Phospho-alpha-D-ribose 1-diphosphate (R00966, EC 2.4.2.9). Catalysed by uracil phosphoribosyltransferase: upp (SPJ_0684); pyrimidine operon attenuation protein / uracil phosphoribosyltransferase: SPJ_1192.
- UMP => Uridine. UMP + H2O <=> Uridine + Orthophosphate (R00963, EC 3.1.3.-). Catalysed by pyrimidine 5'-nucleotidase: SPJ_1090.
- Uridine => UMP. ATP + Uridine <=> ADP + UMP (R00964, EC 2.7.1.48). Catalysed by uridine kinase: SPJ_0217, udk (SPJ_1126).
- Uridine => UMP. UTP + Uridine <=> UDP + UMP (R00967). Catalysed by uridine kinase: SPJ_0217, udk.
- Uridine => UMP. GTP + Uridine <=> GDP + UMP (R00968, EC 2.7.1.48). Catalysed by uridine kinase: SPJ_0217, udk.
- Uridine => UMP. ITP + Uridine <=> IDP + UMP (R00970). Catalysed by uridine kinase: SPJ_0217, udk.
- Uridine <=> Uracil. Uridine + Orthophosphate <=> Uracil + alpha-D-Ribose 1-phosphate (R01876, EC 2.4.2.2). Catalysed by pyrimidine-nucleoside phosphorylase: SPJ_0779.
- Uridine => UMP. dGTP + Uridine <=> dGDP + UMP (R01880). Catalysed by uridine kinase: SPJ_0217, udk.
- Uridine => UMP. dTTP + Uridine <=> dTDP + UMP (R02097). Catalysed by uridine kinase: SPJ_0217, udk.
- Uridine => UMP. dCTP + Uridine <=> dCDP + UMP (R02327). Catalysed by uridine kinase: SPJ_0217, udk.
- Uridine => UMP. dUTP + Uridine <=> dUDP + UMP (R02332). Catalysed by uridine kinase: SPJ_0217, udk.
- dUMP => dUDP. ATP + dUMP <=> ADP + dUDP (R02098, EC 2.7.4.9). Catalysed by dTMP kinase: tmk.
- dUMP => Deoxyuridine. dUMP + H2O <=> Deoxyuridine + Orthophosphate (R02102, EC 3.1.3.-). Catalysed by pyrimidine 5'-nucleotidase: SPJ_1090.
- Deoxyuridine => dUMP. ATP + Deoxyuridine <=> ADP + dUMP (R02099, EC 2.7.1.21). Catalysed by thymidine kinase: tdk (SPJ_0958).
- Deoxyuridine <=> Uracil. Deoxyuridine + Orthophosphate <=> Uracil + 2-Deoxy-D-ribose 1-phosphate (R02484, EC 2.4.2.2). Catalysed by pyrimidine-nucleoside phosphorylase: SPJ_0779.
- dTMP => Thymidine. dTMP + H2O <=> Thymidine + Orthophosphate (R01569, EC 3.1.3.-). Catalysed by pyrimidine 5'-nucleotidase: SPJ_1090.
- Thymidine => dTMP. ATP + Thymidine <=> ADP + dTMP (R01567, EC 2.7.1.21). Catalysed by thymidine kinase: tdk.
- Thymidine <=> Thymine + 2-Deoxy-D-ribose 1-phosphate. Thymidine + Orthophosphate <=> Thymine + 2-Deoxy-D-ribose 1-phosphate (R01570, EC 2.4.2.2). Catalysed by pyrimidine-nucleoside phosphorylase: SPJ_0779.
- UTP => dUTP. UTP + Formate <=> dUTP + CO2 + H2O (R11635, EC 1.1.98.6). Catalysed by ribonucleoside-triphosphate reductase (formate): nrdD (SPJ_0213).
- Cytosine <=> Cytidine. Cytidine + Orthophosphate <=> Cytosine + alpha-D-Ribose 1-phosphate (R02296, EC 2.4.2.2). Catalysed by pyrimidine-nucleoside phosphorylase: SPJ_0779.
- Cytidine => CMP. ATP + Cytidine <=> ADP + CMP (R00513, EC 2.7.1.48). Catalysed by uridine kinase: SPJ_0217, udk.
- CMP => Cytidine. CMP + H2O <=> Cytidine + Orthophosphate (R00511, EC 3.1.3.-). Catalysed by pyrimidine 5'-nucleotidase: SPJ_1090.
- Cytidine => CMP. UTP + Cytidine <=> UDP + CMP (R00516). Catalysed by uridine kinase: SPJ_0217, udk.
- CMP <=> CDP. ATP + CMP <=> ADP + CDP (R00512, EC 2.7.4.25). Catalysed by CMP/dCMP kinase: cmk (SPJ_1509).
- dCMP => dUMP. dCMP + H2O <=> dUMP + Ammonia (R01663, EC 3.5.4.12). Catalysed by dCMP deaminase: SPJ_0683.
- dCMP => Deoxycytidine. dCMP + H2O <=> Deoxycytidine + Orthophosphate (R01664, EC 3.1.3.-). Catalysed by pyrimidine 5'-nucleotidase: SPJ_1090.
- dCMP <=> dCDP. ATP + dCMP <=> ADP + dCDP (R01665, EC 2.7.4.25). Catalysed by CMP/dCMP kinase: cmk.
- 2'-Deoxy-5-hydroxymethylcytidine-5'-diphosphate => 2'-Deoxy-5-hydroxymethylcytidine-5'-triphosphate. 2'-Deoxy-5-hydroxymethylcytidine-5'-diphosphate + ATP <=> 2'-Deoxy-5-hydroxymethylcytidine-5'-triphosphate + ADP (R00139, EC 2.7.4.6). Catalysed by nucleoside-diphosphate kinase: SPJ_1952.
- Deoxycytidine => Deoxyuridine. Deoxycytidine + H2O <=> Deoxyuridine + Ammonia (R02485, EC 3.5.4.5). Catalysed by cytidine deaminase: cdd (SPJ_0781).
- Cytidine => CMP. GTP + Cytidine <=> GDP + CMP (R00517, EC 2.7.1.48). Catalysed by uridine kinase: SPJ_0217, udk.
- Cytidine => CMP. dATP + Cytidine <=> dADP + CMP (R01548). Catalysed by uridine kinase: SPJ_0217, udk.
- Cytidine => Uridine. Cytidine + H2O <=> Uridine + Ammonia (R01878, EC 3.5.4.5). Catalysed by cytidine deaminase: cdd.
- Cytidine => CMP. dGTP + Cytidine <=> dGDP + CMP (R02091). Catalysed by uridine kinase: SPJ_0217, udk.
- Cytidine => CMP. dCTP + Cytidine <=> dCDP + CMP (R02371). Catalysed by uridine kinase: SPJ_0217, udk.
- Cytidine => CMP. dUTP + Cytidine <=> dUDP + CMP (R02372). Catalysed by uridine kinase: SPJ_0217, udk.
- CTP => dCTP. CTP + Formate <=> dCTP + CO2 + H2O (R11636, EC 1.1.98.6). Catalysed by ribonucleoside-triphosphate reductase (formate): nrdD.

Modules complete in this genome
- Pyrimidine ribonucleotide biosynthesis, UMP => UDP/UTP,CDP/CTP (M00052)
- Deoxyribonucleotide biosynthesis, ADP/GDP/CDP/UDP => dATP/dGTP/dCTP/dUTP (M00053)
- Pyrimidine deoxyribonucleotide biosynthesis, UDP => dTTP (M00938)
